KBase model GCF_000204565.1: Reactions with no subsystem (part 1 of 2)
Organism: Clostridium botulinum BKT015925
213 reactions and 157 genes.

1. citrate hydroxymutase (rxn00973_c0), EC 4.2.1.3
   Citrate ⇌ Isocitrate  (cytosol)
   Genes: CBC4_RS09405

2. [Acyl-carrier-protein] acetyltransferase (rxn05457_c0)
   CoA + Myristoyl-ACP ⇌ Myristoyl-CoA + ACP  (cytosol)
   Genes: CBC4_RS00280

3. myristoyl-glycerol-3-phosphate O-acyltransferase (rxn10203_c0), EC 2.3.1.15
   Glycerol-3-phosphate + Myristoyl-CoA → CoA + 1-tetradecanoyl-sn-glycerol 3-phosphate  (cytosol)
   Genes: CBC4_RS07370

4. myristoyl-1-acylglycerol-3-phosphate O-acyltransferase (rxn10212_c0), EC 2.3.1.51
   H+ + Myristoyl-CoA + 1-tetradecanoyl-sn-glycerol 3-phosphate → CoA + 1,2-ditetradecanoyl-sn-glycerol 3-phosphate  (cytosol)
   Genes: CBC4_RS09420 and CBC4_RS02840

5. stearyl-ACP:[acyl-carrier-protein] transferase (rxn05459_c0), EC 2.3.1.3
   CoA + H+ + Octodecanoyl-ACP ⇌ strcoa + ACP  (cytosol)
   Genes: CBC4_RS00280

6. stearoyl-1-acylglycerol-3-phosphate O-acyltransferase (rxn10213_c0), EC 2.3.1.51
   H+ + strcoa + 1-octadecanoyl-sn-glycerol 3-phosphate → CoA + 1,2-dioctadecanoyl-sn-glycerol 3-phosphate  (cytosol)
   Genes: CBC4_RS09420 and CBC4_RS02840

7. 13-methyl-tetra-decanoyl-ACP:[acyl-carrier-protein] transferase (rxn05453_c0), EC 2.3.1.0
   CoA + 2 H+ + 13-methyl-tetra-decanoyl-ACP ⇌ fa3coa + ACP  (cytosol)
   Genes: CBC4_RS00280

8. isopentadecanoyl-glycerol-3-phosphate O-acyltransferase (rxn10208_c0), EC 2.3.1.15
   Glycerol-3-phosphate + fa3coa → CoA + 1-isopentadecanoyl-sn-glycerol 3-phosphate  (cytosol)
   Genes: CBC4_RS07370

9. isopentadecanoyl-1-acylglycerol-3-phosphate O-acyltransferase (rxn10217_c0), EC 2.3.1.51
   fa3coa + 1-isopentadecanoyl-sn-glycerol 3-phosphate → CoA + H+ + 1,2-diisopentadecanoyl-sn-glycerol 3-phosphate  (cytosol)
   Genes: CBC4_RS09420 and CBC4_RS02840

10. isopentadecanoyl-Diacylglycerol kinase (rxn10256_c0), EC 2.7.1.107
   ATP + 1,2-Diisopentadecanoyl-sn-glycerol ⇌ ADP + 1,2-diisopentadecanoyl-sn-glycerol 3-phosphate  (cytosol)
   Genes: CBC4_RS09030

11. isopentadecanoyl-phosphatidate cytidylyltransferase (rxn10223_c0), EC 2.7.7.41
   CTP + 1,2-diisopentadecanoyl-sn-glycerol 3-phosphate ⇌ PPi + H+ + CDP-1,2-diisopentadecanoylglycerol  (cytosol)
   Genes: CBC4_RS07235

12. isopentadecanoyl-CDPdiacylglycerol:sn-glycerol-3-phosphate 3-phosphatidyltransferase (rxn10262_c0), EC 2.7.8.5
   Glycerol-3-phosphate + CDP-1,2-diisopentadecanoylglycerol ⇌ CMP + Diisopentadecanoylphosphatidylglycerophosphate  (cytosol)
   Genes: CBC4_RS07135

13. isopentadecanoyl-CDPdiacylglycerol-serine O-phosphatidyltransferase (rxn10229_c0), EC 2.7.8.8
   L-Serine + CDP-1,2-diisopentadecanoylglycerol → CMP + 2 H+ + Diisopentadecanoylphosphatidylserine  (cytosol)
   Genes: CBC4_RS02795

14. isopentadecanoyl-phosphatidylserine decarboxylase (rxn10235_c0), EC 4.1.1.65
   2 H+ + Diisopentadecanoylphosphatidylserine ⇌ CO2 + Diisopentadecanoylphosphatidylethanolamine  (cytosol)
   Genes: CBC4_RS12765

15. 2-methylbutanoyl-CoA:[acyl-carrier-protein] transferase (rxn05358_c0), EC 2.3.1.0
   2-Methylbutyryl-CoA + ACP ⇌ CoA + H+ + 2-methylbutyryl-ACP  (cytosol)
   Genes: CBC4_RS00280

16. 4-methyl-3-oxo-hexanoyl-ACP:malonyl-[acyl-carrier-protein] C-acyltransferase (decarboxylating) (rxn05359_c0), EC 2.3.1.0
   Malonyl-acyl-carrierprotein- + 2-methylbutyryl-ACP → CO2 + ACP + 4-methyl-3-oxo-hexanoyl-ACP  (cytosol)
   Genes: CBC4_RS00265 and CBC4_RS00290

17. 2-methylpropionyl-CoA:[acyl-carrier-protein] transferase (rxn05408_c0), EC 2.3.1.0
   Isobutyryl-CoA + ACP ⇌ CoA + H+ + isobutyryl-ACP  (cytosol)
   Genes: CBC4_RS00280

18. 2-methylpropionyl-ACP:malonyl-[acyl-carrier-protein] C-acyltransferase (decarboxylating) (rxn05409_c0), EC 2.3.1.0
   Malonyl-acyl-carrierprotein- + isobutyryl-ACP → CO2 + ACP + 4-methyl-3-oxo-pentanoyl-ACP  (cytosol)
   Genes: CBC4_RS00265 and CBC4_RS00290

19. 14-methyl-hexa-decanoyl-ACP:[acyl-carrier-protein] transferase (rxn05452_c0), EC 2.3.1.0
   CoA + 2 H+ + 14-methyl-hexa-decanoyl-ACP ⇌ fa12coa + ACP  (cytosol)
   Genes: CBC4_RS00280

20. anteisoheptadecanoyl-1-acylglycerol-3-phosphate O-acyltransferase (rxn10215_c0), EC 2.3.1.51
   fa12coa + 1-anteisoheptadecanoyl-sn-glycerol 3-phosphate → CoA + H+ + 1,2-dianteisoheptadecanoyl-sn-glycerol 3-phosphate  (cytosol)
   Genes: CBC4_RS09420 and CBC4_RS02840

21. anteisoheptadecanoyl-Diacylglycerol kinase (rxn10254_c0), EC 2.7.1.107
   ATP + 1,2-Dianteisoheptadecanoyl-sn-glycerol ⇌ ADP + 1,2-dianteisoheptadecanoyl-sn-glycerol 3-phosphate  (cytosol)
   Genes: CBC4_RS09030

22. anteisoheptadecanoyl-phosphatidate cytidylyltransferase (rxn10221_c0), EC 2.7.7.41
   CTP + 1,2-dianteisoheptadecanoyl-sn-glycerol 3-phosphate ⇌ PPi + H+ + CDP-1,2-dianteisoheptadecanoylglycerol  (cytosol)
   Genes: CBC4_RS07235

23. anteisoheptadecanoyl-CDPdiacylglycerol-serine O-phosphatidyltransferase (rxn10227_c0), EC 2.7.8.8
   L-Serine + CDP-1,2-dianteisoheptadecanoylglycerol → CMP + 2 H+ + Dianteisoheptadecanoylphosphatidylserine  (cytosol)
   Genes: CBC4_RS02795

24. anteisoheptadecanoyl-phosphatidylserine decarboxylase (rxn10233_c0), EC 4.1.1.65
   2 H+ + Dianteisoheptadecanoylphosphatidylserine ⇌ CO2 + Dianteisoheptadecanoylphosphatidylethanolamine  (cytosol)
   Genes: CBC4_RS12765

25. GramPositiveBiomass auto biomass (bio1_biomass)
   41.2914 ATP + 0.00793966 NAD + 0.00793966 NADP + 0.00793966 CoA + 0.00793966 FAD + 0.00793966 Pyridoxal phosphate + 0.00793966 S-Adenosyl-L-methionine + 0.261005 L-Glutamate + 0.00793966 Heme + 0.00793966 Mn2+ + 0.409331 Glycine + 0.00793966 Zn2+ + 0.267561 L-Alanine + 0.0424026 GTP + 0.323695 L-Lysine + 0.148326 L-Aspartate + 0.00793966 GSH + 0.00793966 Sulfate + 0.193398 L-Arginine + 0.0261242 CTP + 0.261005 L-Glutamine + 0.216753 L-Serine + 0.00793966 TPP + 0.00793966 Cu2+ + 0.113498 L-Methionine + 0.0282247 UTP + 0.00793966 Ca2+ + 0.0544956 L-Tryptophan + 0.176189 L-Phenylalanine + 41.257 H+ + 0.11104 L-Tyrosine + 0.056954 L-Cysteine + 0.00793966 Tetrahydrofolate + 0.00793966 Cl- + 0.34746 L-Leucine + 0.0192994 dATP + 0.00793966 Putrescine + 0.0819482 L-Histidine + 0.161028 L-Proline + 0.148326 L-Asparagine + 0.00793966 Co2+ + 0.307716 L-Valine + 0.186842 L-Threonine + 0.00793966 Calomide + 0.00793966 10-Formyltetrahydrofolate + 0.00793966 K+ + 0.00793966 Riboflavin + 0.00758 dGTP + 0.00793966 Mg + 0.00793966 Spermidine + 0.270429 L-Isoleucine + 0.00793966 5-Methyltetrahydrofolate + 0.00758 dCTP + 0.0192994 TTP + 0.00793966 Siroheme + 0.00180606 Bactoprenyl diphosphate + 0.00793966 Fe2+ + 0.00793966 fe3 + 0.00180606 tcam + 0.00793966 ACP + 0.00793966 2-Demethylmenaquinone 8 + 0.00793966 Menaquinone 8 + 0.00858713 phosphatidylethanolamine dioctadecanoyl + 0.00858713 Phosphatidylglycerol dioctadecanoyl + 0.00793966 Ubiquinone-8 + 0.00180606 Peptidoglycan polymer (n subunits) + 0.00180606 glycerol teichoic acid (n=45), linked, unsubstituted + 0.00180606 glycerol teichoic acid (n=45), linked, D-ala substituted + 0.00180606 glycerol teichoic acid (n=45), linked, glucose substituted + 0.00858713 Diisoheptadecanoylphosphatidylethanolamine + 0.00858713 Dianteisoheptadecanoylphosphatidylethanolamine + 0.00858713 Diisoheptadecanoylphosphatidylglycerol + 0.00858713 Dianteisoheptadecanoylphosphatidylglycerol + 0.00180606 Stearoyllipoteichoic acid (n=24), linked, unsubstituted + 0.00180606 Isoheptadecanoyllipoteichoic acid (n=24), linked, unsubstituted + 0.00180606 Anteisoheptadecanoyllipoteichoic acid (n=24), linked, unsubstituted + 0.00180606 Stearoyllipoteichoic acid (n=24), linked, glucose substituted + 0.00180606 Isoheptadecanoyllipoteichoic acid (n=24), linked, glucose substituted + 0.00180606 Anteisoheptadecanoyllipoteichoic acid (n=24), linked, glucose substituted + 0.00180606 Stearoyllipoteichoic acid (n=24), linked, N-acetyl-D-glucosamine + 0.00180606 Isoheptadecanoyllipoteichoic acid (n=24), linked, N-acetyl-D-glucosamine + 0.00180606 Anteisoheptadecanoyllipoteichoic acid (n=24), linked, N-acetyl-D-glucosamine + 0.00180606 Stearoyllipoteichoic acid (n=24), linked, D-alanine substituted + 0.00180606 Isoheptadecanoyllipoteichoic acid (n=24), linked, D-alanine substituted + 0.00180606 Anteisoheptadecanoyllipoteichoic acid (n=24), linked, D-alanine substituted + 0.00858713 Stearoylcardiolipin (B. subtilis) + 0.00858713 Isoheptadecanoylcardiolipin (B. subtilis) + 0.00858713 Anteisoheptadecanoylcardiolipin (B. subtilis) + Protein biosynthesis + DNA replication + RNA transcription → 45.354 H2O + 41.257 ADP + 41.2491 Phosphate + 0.184905 PPi + 0.00793966 Dimethylbenzimidazole + 0.00793966 Cobinamide + Biomass + 0.00793966 apo-ACP + 0.00722423 Peptidoglycan polymer (n-1 subunits)  (cytosol)

26. Peptidoglycan subunit synthesis (rxn10199_c0)
   Undecaprenyl-diphospho-N-acetylmuramoyl--N-acetylglucosamine-L-ala-D-glu-meso-2-6-diaminopimeloyl-D-ala-D-ala + Peptidoglycan polymer (n-1 subunits) ⇌ Bactoprenyl diphosphate + Peptidoglycan polymer (n subunits)  (cytosol)
   Genes: CBC4_RS05175

27. Teichoic acid (unsubstituted) export (rxn10194_c0), EC 3.6.3.40
   Prenol-45n teichoic acid + Peptidoglycan polymer (n-1 subunits) → H+ + Undecaprenylphosphate + glycerol teichoic acid (n=45), linked, unsubstituted  (cytosol)

28. Teichoic acid (D-alanine substituted) export (rxn10196_c0), EC 3.6.3.40
   Prenol-45n teichoic acid-alanine substituted + Peptidoglycan polymer (n-1 subunits) → H+ + Undecaprenylphosphate + glycerol teichoic acid (n=45), linked, D-ala substituted  (cytosol)

29. Teichoic acid (glucose substituted) export (rxn10195_c0), EC 3.6.3.40
   Prenol-45n teichoic acid-glucose substituted + Peptidoglycan polymer (n-1 subunits) → H+ + Undecaprenylphosphate + glycerol teichoic acid (n=45), linked, glucose substituted  (cytosol)

30. anteisoheptadecanoyl-CDPdiacylglycerol:sn-glycerol-3-phosphate 3-phosphatidyltransferase (rxn10260_c0), EC 2.7.8.5
   Glycerol-3-phosphate + CDP-1,2-dianteisoheptadecanoylglycerol ⇌ CMP + Dianteisoheptadecanoylphosphatidylglycerophosphate  (cytosol)
   Genes: CBC4_RS07135

31. anteisoheptadecanoyl-Phosphatidylglycerophosphate phosphohydrolase (rxn10266_c0), EC 3.1.3.27
   H2O + Dianteisoheptadecanoylphosphatidylglycerophosphate → Phosphate + H+ + Dianteisoheptadecanoylphosphatidylglycerol  (cytosol)

32. anteisoheptadecanoyl-cardiolipin synthase (rxn10338_c0)
   2 Dianteisoheptadecanoylphosphatidylglycerol ⇌ Glycerol + Anteisoheptadecanoylcardiolipin (B. subtilis)  (cytosol)
   Genes: CBC4_RS00995

33. stearoyl-cardiolipin synthase (rxn10336_c0)
   2 Phosphatidylglycerol dioctadecanoyl ⇌ Glycerol + Stearoylcardiolipin (B. subtilis)  (cytosol)
   Genes: CBC4_RS00995

34. isoheptadecanoyl-cardiolipin synthase (rxn10337_c0)
   2 Diisoheptadecanoylphosphatidylglycerol ⇌ Glycerol + Isoheptadecanoylcardiolipin (B. subtilis)  (cytosol)
   Genes: CBC4_RS00995

35. myristoyl-cardiolipin synthase (rxn10335_c0)
   2 Phosphatidylglycerol ditetradecanoyl ⇌ Glycerol + Myristoylcardiolipin (B. subtilis)  (cytosol)
   Genes: CBC4_RS00995

36. isohexadecanoyl-cardiolipin synthase (rxn10342_c0)
   2 Diisohexadecanoylphosphatidylglycerol ⇌ Glycerol + Isohexadecanoylcardiolipin (B. subtilis)  (cytosol)
   Genes: CBC4_RS00995

37. isopentadecanoyl-cardiolipin synthase (rxn10340_c0)
   2 Diisopentadecanoylphosphatidylglycerol ⇌ Glycerol + Isopentadecanoylcardiolipin (B. subtilis)  (cytosol)
   Genes: CBC4_RS00995

38. palmitoyl-cardiolipin synthase (rxn10334_c0)
   2 Phosphatidylglycerol dihexadecanoyl ⇌ Glycerol + Palmitoylcardiolipin (B. subtilis)  (cytosol)
   Genes: CBC4_RS00995

39. isotetradecanoyl-cardiolipin synthase (rxn10339_c0)
   2 Diisotetradecanoylphosphatidylglycerol ⇌ Glycerol + Isotetradecanoylcardiolipin (B. subtilis)  (cytosol)
   Genes: CBC4_RS00995

40. anteisopentadecanoyl-cardiolipin synthase (rxn10341_c0)
   2 Dianteisopentadecanoylphosphatidylglycerol ⇌ Glycerol + Anteisopentadecanoylcardiolipin (B. subtilis)  (cytosol)
   Genes: CBC4_RS00995

41. anteisoheptadecanoyl-glycerol-3-phosphate O-acyltransferase (rxn10206_c0), EC 2.3.1.15
   Glycerol-3-phosphate + fa12coa → CoA + 1-anteisoheptadecanoyl-sn-glycerol 3-phosphate  (cytosol)
   Genes: CBC4_RS07370

42. 12-methyl-tetra-decanoyl-ACP:[acyl-carrier-protein] transferase (rxn05451_c0), EC 2.3.1.0
   CoA + 2 H+ + 12-methyl-tetra-decanoyl-ACP ⇌ fa4coa + ACP  (cytosol)
   Genes: CBC4_RS00280

43. anteisopentadecanoyl-glycerol-3-phosphate O-acyltransferase (rxn10209_c0), EC 2.3.1.15
   Glycerol-3-phosphate + fa4coa → CoA + 1-anteisopentadecanoyl-sn-glycerol 3-phosphate  (cytosol)
   Genes: CBC4_RS07370

44. anteisopentadecanoyl-1-acylglycerol-3-phosphate O-acyltransferase (rxn10218_c0), EC 2.3.1.51
   fa4coa + 1-anteisopentadecanoyl-sn-glycerol 3-phosphate → CoA + H+ + 1,2-dianteisopentadecanoyl-sn-glycerol 3-phosphate  (cytosol)
   Genes: CBC4_RS09420 and CBC4_RS02840

45. anteisopentadecanoyl-phosphatidate cytidylyltransferase (rxn10224_c0), EC 2.7.7.41
   CTP + 1,2-dianteisopentadecanoyl-sn-glycerol 3-phosphate ⇌ PPi + H+ + CDP-1,2-dianteisopentadecanoylglycerol  (cytosol)
   Genes: CBC4_RS07235

46. anteisopentadecanoyl-CDPdiacylglycerol-serine O-phosphatidyltransferase (rxn10230_c0), EC 2.7.8.8
   L-Serine + CDP-1,2-dianteisopentadecanoylglycerol → CMP + 2 H+ + Dianteisopentadecanoylphosphatidylserine  (cytosol)
   Genes: CBC4_RS02795

47. anteisopentadecanoyl-phosphatidylserine decarboxylase (rxn10236_c0), EC 4.1.1.65
   2 H+ + Dianteisopentadecanoylphosphatidylserine ⇌ CO2 + Dianteisopentadecanoylphosphatidylethanolamine  (cytosol)
   Genes: CBC4_RS12765

48. anteisopentadecanoyl-CDPdiacylglycerol:sn-glycerol-3-phosphate 3-phosphatidyltransferase (rxn10263_c0), EC 2.7.8.5
   Glycerol-3-phosphate + CDP-1,2-dianteisopentadecanoylglycerol ⇌ CMP + Dianteisopentadecanoylphosphatidylglycerophosphate  (cytosol)
   Genes: CBC4_RS07135

49. anteisopentadecanoyl-Diacylglycerol kinase (rxn10257_c0), EC 2.7.1.107
   ATP + 1,2-Dianteisopentadecanoyl-sn-glycerol ⇌ ADP + 1,2-dianteisopentadecanoyl-sn-glycerol 3-phosphate  (cytosol)
   Genes: CBC4_RS09030

50. 12-methyl-tridecanoyl-ACP:[acyl-carrier-protein] transferase (rxn05455_c0), EC 2.3.1.0
   CoA + 2 H+ + 12-methyl-tridecanoyl-ACP ⇌ fa1coa + ACP  (cytosol)
   Genes: CBC4_RS00280

51. isotetradecanoyl-1-acylglycerol-3-phosphate O-acyltransferase (rxn10216_c0), EC 2.3.1.51
   fa1coa + 1-isotetradecanoyl-sn-glycerol 3-phosphate → CoA + H+ + 1,2-diisotetradecanoyl-sn-glycerol 3-phosphate  (cytosol)
   Genes: CBC4_RS09420 and CBC4_RS02840

52. isotetradecanoyl-phosphatidate cytidylyltransferase (rxn10222_c0), EC 2.7.7.41
   CTP + 1,2-diisotetradecanoyl-sn-glycerol 3-phosphate ⇌ PPi + H+ + CDP-1,2-diisotetradecanoylglycerol  (cytosol)
   Genes: CBC4_RS07235

53. isotetradecanoyl-CDPdiacylglycerol-serine O-phosphatidyltransferase (rxn10228_c0), EC 2.7.8.8
   L-Serine + CDP-1,2-diisotetradecanoylglycerol → CMP + 2 H+ + Diisotetradecanoylphosphatidylserine  (cytosol)
   Genes: CBC4_RS02795

54. isotetradecanoyl-phosphatidylserine decarboxylase (rxn10234_c0), EC 4.1.1.65
   2 H+ + Diisotetradecanoylphosphatidylserine ⇌ CO2 + Diisotetradecanoylphosphatidylethanolamine  (cytosol)
   Genes: CBC4_RS12765

55. isotetradecanoyl-CDPdiacylglycerol:sn-glycerol-3-phosphate 3-phosphatidyltransferase (rxn10261_c0), EC 2.7.8.5
   Glycerol-3-phosphate + CDP-1,2-diisotetradecanoylglycerol ⇌ CMP + Diisotetradecanoylphosphatidylglycerophosphate  (cytosol)
   Genes: CBC4_RS07135

56. isotetradecanoyl-Diacylglycerol kinase (rxn10255_c0), EC 2.7.1.107
   ATP + 1,2-Diisotetradecanoyl-sn-glycerol ⇌ ADP + 1,2-diisotetradecanoyl-sn-glycerol 3-phosphate  (cytosol)
   Genes: CBC4_RS09030

57. isotetradecanoyl-glycerol-3-phosphate O-acyltransferase (rxn10207_c0), EC 2.3.1.15
   Glycerol-3-phosphate + fa1coa → CoA + 1-isotetradecanoyl-sn-glycerol 3-phosphate  (cytosol)
   Genes: CBC4_RS07370

58. 15-methyl-hexa-decanoyl-ACP:[acyl-carrier-protein] transferase (rxn05454_c0), EC 2.3.1.0
   CoA + 2 H+ + 15-methyl-hexa-decanoyl-ACP ⇌ fa11coa + ACP  (cytosol)
   Genes: CBC4_RS00280

59. isoheptadecanoyl-glycerol-3-phosphate O-acyltransferase (rxn10205_c0), EC 2.3.1.15
   Glycerol-3-phosphate + fa11coa → CoA + 1-isoheptadecanoyl-sn-glycerol 3-phosphate  (cytosol)
   Genes: CBC4_RS07370

60. isoheptadecanoyl-1-acylglycerol-3-phosphate O-acyltransferase (rxn10214_c0), EC 2.3.1.51
   fa11coa + 1-isoheptadecanoyl-sn-glycerol 3-phosphate → CoA + H+ + 1,2-diisoheptadecanoyl-sn-glycerol 3-phosphate  (cytosol)
   Genes: CBC4_RS09420 and CBC4_RS02840

61. isoheptadecanoyl-Diacylglycerol kinase (rxn10253_c0), EC 2.7.1.107
   ATP + 1,2-Diisoheptadecanoyl-sn-glycerol ⇌ ADP + 1,2-diisoheptadecanoyl-sn-glycerol 3-phosphate  (cytosol)
   Genes: CBC4_RS09030

62. isoheptadecanoyl-phosphatidate cytidylyltransferase (rxn10220_c0), EC 2.7.7.41
   CTP + 1,2-diisoheptadecanoyl-sn-glycerol 3-phosphate ⇌ PPi + H+ + CDP-1,2-diisoheptadecanoylglycerol  (cytosol)
   Genes: CBC4_RS07235

63. isoheptadecanoyl-CDPdiacylglycerol-serine O-phosphatidyltransferase (rxn10226_c0), EC 2.7.8.8
   L-Serine + CDP-1,2-diisoheptadecanoylglycerol → CMP + 2 H+ + Diisoheptadecanoylphosphatidylserine  (cytosol)
   Genes: CBC4_RS02795

64. isoheptadecanoyl-phosphatidylserine decarboxylase (rxn10232_c0), EC 4.1.1.65
   2 H+ + Diisoheptadecanoylphosphatidylserine ⇌ CO2 + Diisoheptadecanoylphosphatidylethanolamine  (cytosol)
   Genes: CBC4_RS12765

65. isoheptadecanoyl-CDPdiacylglycerol:sn-glycerol-3-phosphate 3-phosphatidyltransferase (rxn10259_c0), EC 2.7.8.5
   Glycerol-3-phosphate + CDP-1,2-diisoheptadecanoylglycerol ⇌ CMP + Diisoheptadecanoylphosphatidylglycerophosphate  (cytosol)
   Genes: CBC4_RS07135

66. isoheptadecanoyl-Phosphatidylglycerophosphate phosphohydrolase (rxn10265_c0), EC 3.1.3.27
   H2O + Diisoheptadecanoylphosphatidylglycerophosphate → Phosphate + H+ + Diisoheptadecanoylphosphatidylglycerol  (cytosol)

67. 14-methyl-pentadecanoyl-ACP:[acyl-carrier-protein] transferase (rxn05456_c0), EC 2.3.1.0
   CoA + 2 H+ + 14-methyl-pentadecanoyl-ACP ⇌ fa6coa + ACP  (cytosol)
   Genes: CBC4_RS00280

68. isohexadecanoyl-1-acylglycerol-3-phosphate O-acyltransferase (rxn10219_c0), EC 2.3.1.51
   fa6coa + 1-isohexadecanoyl-sn-glycerol 3-phosphate → CoA + H+ + 1,2-diisohexadecanoyl-sn-glycerol 3-phosphate  (cytosol)
   Genes: CBC4_RS09420 and CBC4_RS02840

69. isohexadecanoyl-phosphatidate cytidylyltransferase (rxn10225_c0), EC 2.7.7.41
   CTP + 1,2-diisohexadecanoyl-sn-glycerol 3-phosphate ⇌ PPi + H+ + CDP-1,2-diisohexadecanoylglycerol  (cytosol)
   Genes: CBC4_RS07235

70. isohexadecanoyl-CDPdiacylglycerol-serine O-phosphatidyltransferase (rxn10231_c0), EC 2.7.8.8
   L-Serine + CDP-1,2-diisohexadecanoylglycerol → CMP + 2 H+ + Diisohexadecanoylphosphatidylserine  (cytosol)
   Genes: CBC4_RS02795

71. isohexadecanoyl-phosphatidylserine decarboxylase (rxn10237_c0), EC 4.1.1.65
   2 H+ + Diisohexadecanoylphosphatidylserine ⇌ CO2 + Diisohexadecanoylphosphatidylethanolamine  (cytosol)
   Genes: CBC4_RS12765

72. isohexadecanoyl-CDPdiacylglycerol:sn-glycerol-3-phosphate 3-phosphatidyltransferase (rxn10264_c0), EC 2.7.8.5
   Glycerol-3-phosphate + CDP-1,2-diisohexadecanoylglycerol ⇌ CMP + Diisohexadecanoylphosphatidylglycerophosphate  (cytosol)
   Genes: CBC4_RS07135

73. isohexadecanoyl-Diacylglycerol kinase (rxn10258_c0), EC 2.7.1.107
   ATP + 1,2-Diisohexadecanoyl-sn-glycerol ⇌ ADP + 1,2-diisohexadecanoyl-sn-glycerol 3-phosphate  (cytosol)
   Genes: CBC4_RS09030

74. isohexadecanoyl-glycerol-3-phosphate O-acyltransferase (rxn10210_c0), EC 2.3.1.15
   Glycerol-3-phosphate + fa6coa → CoA + 1-isohexadecanoyl-sn-glycerol 3-phosphate  (cytosol)
   Genes: CBC4_RS07370

75. 3-methylbutanoyl-CoA:[acyl-carrier-protein] transferase (rxn05383_c0), EC 2.3.1.0
   Isovaleryl-CoA + ACP ⇌ CoA + H+ + isovaleryl-ACP  (cytosol)
   Genes: CBC4_RS00280

76. 3-methylbutanoyl-ACP:malonyl-[acyl-carrier-protein] C-acyltransferase (decarboxylating) (rxn05384_c0), EC 2.3.1.0
   Malonyl-acyl-carrierprotein- + isovaleryl-ACP → CO2 + ACP + 5-methyl-3-oxo-hexanoyl-ACP  (cytosol)
   Genes: CBC4_RS00265 and CBC4_RS00290

77. 5-methyl-3-oxo-hexanoyl-ACP:NADP+ oxidoreductase (rxn05385_c0), EC 1.1.1.0
   NADPH + H+ + 5-methyl-3-oxo-hexanoyl-ACP ⇌ NADP + 5-methyl-3-hydroxy-hexanoyl-ACP  (cytosol)
   Genes: CBC4_RS10505 and CBC4_RS00285 and CBC4_RS09760

78. 5-methyl-3-hydroxy-hexanoyl-ACP hydro-lyase (rxn05386_c0), EC 4.2.1.0
   5-methyl-3-hydroxy-hexanoyl-ACP → H2O + 5-methyl-trans-hex-2-enoyl-ACP  (cytosol)

79. 5-methyl-trans-hex-2-enoyl-ACP:NAD+ oxidoreductase (A-specific) (rxn05439_c0), EC 1.3.1.0
   NADH + H+ + 5-methyl-trans-hex-2-enoyl-ACP → NAD + 5-methyl-hexanoyl-ACP  (cytosol)

80. 5-methyl-hexanoyl-ACP:malonyl-[acyl-carrier-protein] C-acyltransferase (decarboxylating) (rxn05388_c0), EC 2.3.1.0
   Malonyl-acyl-carrierprotein- + 5-methyl-hexanoyl-ACP → CO2 + ACP + 7-methyl-3-oxo-octanoyl-ACP  (cytosol)
   Genes: CBC4_RS00265 and CBC4_RS00290

81. 7-methyl-3-oxo-octanoyl-ACP:NADP+ oxidoreductase (rxn05389_c0), EC 1.1.1.0
   NADPH + H+ + 7-methyl-3-oxo-octanoyl-ACP ⇌ NADP + 7-methyl-3-hydroxy-octanoyl-ACP  (cytosol)
   Genes: CBC4_RS10505 and CBC4_RS09760 and CBC4_RS00285

82. 7-methyl-3-hydroxy-octanoyl-ACP hydro-lyase (rxn05390_c0), EC 4.2.1.0
   7-methyl-3-hydroxy-octanoyl-ACP → H2O + 7-methyl-trans-oct-2-enoyl-ACP  (cytosol)

83. 7-methyl-trans-oct-2-enoyl-ACP:NAD+ oxidoreductase (A-specific) (rxn05440_c0), EC 1.3.1.0
   NADH + H+ + 7-methyl-trans-oct-2-enoyl-ACP → NAD + 7-methyl-octanoyl-ACP  (cytosol)

84. 7-methyl-octanoyl-ACP:malonyl-[acyl-carrier-protein] C-acyltransferase (decarboxylating) (rxn05392_c0), EC 2.3.1.0
   Malonyl-acyl-carrierprotein- + 7-methyl-octanoyl-ACP → CO2 + ACP + 9-methyl-3-oxo-decanoyl-ACP  (cytosol)
   Genes: CBC4_RS00265 and CBC4_RS00290

85. 9-methyl-3-oxo-decanoyl-ACP:NADP+ oxidoreductase (rxn05393_c0), EC 1.1.1.0
   NADPH + H+ + 9-methyl-3-oxo-decanoyl-ACP ⇌ NADP + 9-methyl-3-hydroxy-decanoyl-ACP  (cytosol)
   Genes: CBC4_RS10505 and CBC4_RS09760 and CBC4_RS00285

86. 9-methyl-3-hydroxy-decanoyl-ACP hydro-lyase (rxn05394_c0), EC 4.2.1.0
   9-methyl-3-hydroxy-decanoyl-ACP → H2O + 9-methyl-trans-dec-2-enoyl-ACP  (cytosol)

87. 9-methyl-trans-dec-2-enoyl-ACP:NAD+ oxidoreductase (A-specific) (rxn05441_c0), EC 1.3.1.0
   NADH + H+ + 9-methyl-trans-dec-2-enoyl-ACP → NAD + 9-methyl-decanoyl-ACP  (cytosol)

88. 9-methyl-decanoyl-ACP:malonyl-[acyl-carrier-protein] C-acyltransferase (decarboxylating) (rxn05396_c0), EC 2.3.1.0
   Malonyl-acyl-carrierprotein- + 9-methyl-decanoyl-ACP → CO2 + ACP + 11-methyl-3-oxo-dodecanoyl-ACP  (cytosol)
   Genes: CBC4_RS00265 and CBC4_RS00290

89. 11-methyl-3-oxo-dodecanoyl-ACP:NADP+ oxidoreductase (rxn05397_c0), EC 1.1.1.0
   NADPH + H+ + 11-methyl-3-oxo-dodecanoyl-ACP ⇌ NADP + 11-methyl-3-hydroxy-dodecanoyl-ACP  (cytosol)
   Genes: CBC4_RS10505 and CBC4_RS00285 and CBC4_RS09760

90. 11-methyl-3-hydroxy-dodecanoyl-ACP hydro-lyase (rxn05398_c0), EC 4.2.1.0
   11-methyl-3-hydroxy-dodecanoyl-ACP → H2O + 11-methyl-trans-dodec-2-enoyl-ACP  (cytosol)

91. 11-methyl-trans-dodec-2-enoyl-ACP:NAD+ oxidoreductase (A-specific) (rxn05442_c0), EC 1.3.1.0
   NADH + H+ + 11-methyl-trans-dodec-2-enoyl-ACP → NAD + 11-methyl-dodecanoyl-ACP  (cytosol)

92. 11-methyl-dodecanoyl-ACP:malonyl-[acyl-carrier-protein] C-acyltransferase (decarboxylating) (rxn05400_c0), EC 2.3.1.0
   Malonyl-acyl-carrierprotein- + 11-methyl-dodecanoyl-ACP → CO2 + ACP + 13-methyl-3-oxo-tetra-decanoyl-ACP  (cytosol)
   Genes: CBC4_RS00265 and CBC4_RS00290

93. 13-methyl-3-oxo-tetra-decanoyl-ACP:NADP+ oxidoreductase (rxn05401_c0), EC 1.1.1.0
   NADPH + H+ + 13-methyl-3-oxo-tetra-decanoyl-ACP ⇌ NADP + 13-methyl-3-hydroxy-tetra-decanoyl-ACP  (cytosol)
   Genes: CBC4_RS10505 and CBC4_RS09760 and CBC4_RS00285

94. 13-methyl-3-hydroxy-tetra-decanoyl-ACP hydro-lyase (rxn05402_c0), EC 4.2.1.0
   13-methyl-3-hydroxy-tetra-decanoyl-ACP → H2O + 13-methyl-trans-tetra-dec-2-enoyl-ACP  (cytosol)

95. 13-methyl-trans-tetra-dec-2-enoyl-ACP:NAD+ oxidoreductase (A-specific) (rxn05443_c0), EC 1.3.1.0
   NADH + H+ + 13-methyl-trans-tetra-dec-2-enoyl-ACP → NAD + 13-methyl-tetra-decanoyl-ACP  (cytosol)

96. 13-methyl-tetra-decanoyl-ACP:malonyl-[acyl-carrier-protein] C-acyltransferase (decarboxylating) (rxn05404_c0), EC 2.3.1.0
   Malonyl-acyl-carrierprotein- + 13-methyl-tetra-decanoyl-ACP → CO2 + ACP + 15-methyl-3-oxo-hexa-decanoyl-ACP  (cytosol)
   Genes: CBC4_RS00265 and CBC4_RS00290

97. 15-methyl-3-oxo-hexa-decanoyl-ACP:NADP+ oxidoreductase (rxn05405_c0), EC 1.1.1.0
   NADPH + H+ + 15-methyl-3-oxo-hexa-decanoyl-ACP ⇌ NADP + 15-methyl-3-hydroxy-hexa-decanoyl-ACP  (cytosol)
   Genes: CBC4_RS10505 and CBC4_RS00285 and CBC4_RS09760

98. 15-methyl-3-hydroxy-hexa-decanoyl-ACP hydro-lyase (rxn05406_c0), EC 4.2.1.0
   15-methyl-3-hydroxy-hexa-decanoyl-ACP → H2O + 15-methyl-trans-hexa-dec-2-enoyl-ACP  (cytosol)

99. 15-methyl-trans-hexa-dec-2-enoyl-ACP:NAD+ oxidoreductase (A-specific) (rxn05444_c0), EC 1.3.1.0
   NADH + H+ + 15-methyl-trans-hexa-dec-2-enoyl-ACP → NAD + 15-methyl-hexa-decanoyl-ACP  (cytosol)

100. 4-methyl-3-oxo-pentanoyl-ACP:NADP+ oxidoreductase (rxn05410_c0), EC 1.1.1.0
   NADPH + H+ + 4-methyl-3-oxo-pentanoyl-ACP ⇌ NADP + 4-methyl-3-hydroxy-pentanoyl-ACP  (cytosol)
   Genes: CBC4_RS10505 and CBC4_RS09760 and CBC4_RS00285

101. 4-methyl-3-oxo-hexanoyl-ACP:NADP+ oxidoreductase (rxn05360_c0), EC 1.1.1.0
   NADPH + H+ + 4-methyl-3-oxo-hexanoyl-ACP ⇌ NADP + 4-methyl-3-hydroxy-hexanoyl-ACP  (cytosol)
   Genes: CBC4_RS10505 and CBC4_RS09760 and CBC4_RS00285